# Metabolic pathways - Pyricularia pennisetigena (part 1 of 9)
KEGG pathway ppei01100
Organism: Pyricularia pennisetigena (Eukaryotes > Fungi > Ascomycetes > Sordariomycetes)
The steps and any description are KEGG's general ones. This genome's genes are matched to them by orthology.
Class: Pathway map

Fatty acid biosynthesis, elongation (module M00083, complete in this genome)
(1) Acetyl-[acyl-carrier protein] + Malonyl-[acyl-carrier protein] <=> Acetoacetyl-[acp]. Acetyl-[acyl-carrier protein] + Malonyl-[acyl-carrier protein] <=> Acetoacetyl-[acp] + CO2 + Acyl-carrier protein (R04355, EC 2.3.1.179, 2.3.1.86). Catalysed by fatty acid synthase subunit alpha, fungi type: PpBr36_04603; 3-oxoacyl-[acyl-carrier-protein] synthase II: PpBr36_00486.
(2) Acetoacetyl-[acp] <=> (3R)-3-Hydroxybutanoyl-[acyl-carrier protein]. (3R)-3-Hydroxybutanoyl-[acyl-carrier protein] + NADP+ <=> Acetoacetyl-[acp] + NADPH + H+ (R04533, EC 1.1.1.100, 2.3.1.86). Catalysed by 3-oxoacyl-[acyl-carrier protein] reductase: PpBr36_01858, PpBr36_07147, PpBr36_08872; fatty acid synthase subunit alpha, fungi type: PpBr36_04603.
(3) (3R)-3-Hydroxybutanoyl-[acyl-carrier protein] <=> But-2-enoyl-[acyl-carrier protein]. (3R)-3-Hydroxybutanoyl-[acyl-carrier protein] <=> But-2-enoyl-[acyl-carrier protein] + H2O (R04428, EC 2.3.1.86). Catalysed by fatty acid synthase subunit beta, fungi type: PpBr36_04604.
(4) But-2-enoyl-[acyl-carrier protein] <=> Butyryl-[acp]. Butyryl-[acp] + NADP+ <=> But-2-enoyl-[acyl-carrier protein] + NADPH + H+ (R04430, EC 2.3.1.86, 1.3.1.-). Catalysed by fatty acid synthase subunit beta, fungi type: PpBr36_04604; mitochondrial enoyl-[acyl-carrier protein] reductase / trans-2-enoyl-CoA reductase: PpBr36_09909.
(5) Butyryl-[acp] + Malonyl-[acyl-carrier protein] <=> 3-Oxohexanoyl-[acp]. Butyryl-[acp] + Malonyl-[acyl-carrier protein] <=> 3-Oxohexanoyl-[acp] + CO2 + Acyl-carrier protein (R04952, EC 2.3.1.179, 2.3.1.86). Catalysed by fatty acid synthase subunit alpha, fungi type: PpBr36_04603; 3-oxoacyl-[acyl-carrier-protein] synthase II: PpBr36_00486.
(6) 3-Oxohexanoyl-[acp] <=> (3R)-3-Hydroxyhexanoyl-[acyl-carrier protein]. (3R)-3-Hydroxyhexanoyl-[acyl-carrier protein] + NADP+ <=> 3-Oxohexanoyl-[acp] + NADPH + H+ (R04953, EC 1.1.1.100, 2.3.1.86). Catalysed by 3-oxoacyl-[acyl-carrier protein] reductase: PpBr36_01858, PpBr36_07147, PpBr36_08872; fatty acid synthase subunit alpha, fungi type: PpBr36_04603.
(7) (3R)-3-Hydroxyhexanoyl-[acyl-carrier protein] <=> trans-Hex-2-enoyl-[acp]. (3R)-3-Hydroxyhexanoyl-[acyl-carrier protein] <=> trans-Hex-2-enoyl-[acp] + H2O (R04954, EC 2.3.1.86). Catalysed by fatty acid synthase subunit beta, fungi type: PpBr36_04604.
(8) trans-Hex-2-enoyl-[acp] <=> Hexanoyl-[acp]. Hexanoyl-[acp] + NADP+ <=> trans-Hex-2-enoyl-[acp] + NADPH + H+ (R04956, EC 2.3.1.86, 1.3.1.-). Catalysed by fatty acid synthase subunit beta, fungi type: PpBr36_04604; mitochondrial enoyl-[acyl-carrier protein] reductase / trans-2-enoyl-CoA reductase: PpBr36_09909.
(9) Hexanoyl-[acp] + Malonyl-[acyl-carrier protein] <=> 3-Oxooctanoyl-[acp]. Hexanoyl-[acp] + Malonyl-[acyl-carrier protein] <=> 3-Oxooctanoyl-[acp] + CO2 + Acyl-carrier protein (R04957, EC 2.3.1.179, 2.3.1.86). Catalysed by fatty acid synthase subunit alpha, fungi type: PpBr36_04603; 3-oxoacyl-[acyl-carrier-protein] synthase II: PpBr36_00486.
(10) 3-Oxooctanoyl-[acp] <=> (3R)-3-Hydroxyoctanoyl-[acyl-carrier protein]. (3R)-3-Hydroxyoctanoyl-[acyl-carrier protein] + NADP+ <=> 3-Oxooctanoyl-[acp] + NADPH + H+ (R04536, EC 1.1.1.100, 2.3.1.86). Catalysed by 3-oxoacyl-[acyl-carrier protein] reductase: PpBr36_01858, PpBr36_07147, PpBr36_08872; fatty acid synthase subunit alpha, fungi type: PpBr36_04603.
(11) (3R)-3-Hydroxyoctanoyl-[acyl-carrier protein] <=> trans-Oct-2-enoyl-[acp]. (3R)-3-Hydroxyoctanoyl-[acyl-carrier protein] <=> trans-Oct-2-enoyl-[acp] + H2O (R04537, EC 2.3.1.86). Catalysed by fatty acid synthase subunit beta, fungi type: PpBr36_04604.
(12) trans-Oct-2-enoyl-[acp] <=> Octanoyl-[acp]. Octanoyl-[acp] + NADP+ <=> trans-Oct-2-enoyl-[acp] + NADPH + H+ (R04959, EC 2.3.1.86, 1.3.1.-). Catalysed by fatty acid synthase subunit beta, fungi type: PpBr36_04604; mitochondrial enoyl-[acyl-carrier protein] reductase / trans-2-enoyl-CoA reductase: PpBr36_09909.
(13) Octanoyl-[acp] + Malonyl-[acyl-carrier protein] <=> 3-Oxodecanoyl-[acp]. Octanoyl-[acp] + Malonyl-[acyl-carrier protein] <=> 3-Oxodecanoyl-[acp] + CO2 + Acyl-carrier protein (R04960, EC 2.3.1.179, 2.3.1.86). Catalysed by fatty acid synthase subunit alpha, fungi type: PpBr36_04603; 3-oxoacyl-[acyl-carrier-protein] synthase II: PpBr36_00486.
(14) 3-Oxodecanoyl-[acp] <=> (3R)-3-Hydroxydecanoyl-[acyl-carrier protein]. (3R)-3-Hydroxydecanoyl-[acyl-carrier protein] + NADP+ <=> 3-Oxodecanoyl-[acp] + NADPH (R04534, EC 1.1.1.100, 2.3.1.86). Catalysed by 3-oxoacyl-[acyl-carrier protein] reductase: PpBr36_01858, PpBr36_07147, PpBr36_08872; fatty acid synthase subunit alpha, fungi type: PpBr36_04603.
(15) (3R)-3-Hydroxydecanoyl-[acyl-carrier protein] <=> trans-Dec-2-enoyl-[acp]. (3R)-3-Hydroxydecanoyl-[acyl-carrier protein] <=> trans-Dec-2-enoyl-[acp] + H2O (R04535, EC 2.3.1.86). Catalysed by fatty acid synthase subunit beta, fungi type: PpBr36_04604.
(16) trans-Dec-2-enoyl-[acp] <=> Decanoyl-[acp]. Decanoyl-[acp] + NADP+ <=> trans-Dec-2-enoyl-[acp] + NADPH + H+ (R04962, EC 2.3.1.86, 1.3.1.-). Catalysed by fatty acid synthase subunit beta, fungi type: PpBr36_04604; mitochondrial enoyl-[acyl-carrier protein] reductase / trans-2-enoyl-CoA reductase: PpBr36_09909.
(17) Decanoyl-[acp] + Malonyl-[acyl-carrier protein] <=> 3-Oxododecanoyl-[acp]. Decanoyl-[acp] + Malonyl-[acyl-carrier protein] <=> 3-Oxododecanoyl-[acp] + CO2 + Acyl-carrier protein (R04963, EC 2.3.1.179, 2.3.1.86). Catalysed by fatty acid synthase subunit alpha, fungi type: PpBr36_04603; 3-oxoacyl-[acyl-carrier-protein] synthase II: PpBr36_00486.
(18) 3-Oxododecanoyl-[acp] <=> (3R)-3-Hydroxydodecanoyl-[acyl-carrier protein]. (3R)-3-Hydroxydodecanoyl-[acyl-carrier protein] + NADP+ <=> 3-Oxododecanoyl-[acp] + NADPH + H+ (R04964, EC 1.1.1.100, 2.3.1.86). Catalysed by 3-oxoacyl-[acyl-carrier protein] reductase: PpBr36_01858, PpBr36_07147, PpBr36_08872; fatty acid synthase subunit alpha, fungi type: PpBr36_04603.
(19) (3R)-3-Hydroxydodecanoyl-[acyl-carrier protein] <=> trans-Dodec-2-enoyl-[acp]. (3R)-3-Hydroxydodecanoyl-[acyl-carrier protein] <=> trans-Dodec-2-enoyl-[acp] + H2O (R04965, EC 2.3.1.86). Catalysed by fatty acid synthase subunit beta, fungi type: PpBr36_04604.
(20) trans-Dodec-2-enoyl-[acp] <=> Dodecanoyl-[acyl-carrier protein]. Dodecanoyl-[acyl-carrier protein] + NADP+ <=> trans-Dodec-2-enoyl-[acp] + NADPH + H+ (R04725, EC 2.3.1.86, 1.3.1.-). Catalysed by fatty acid synthase subunit beta, fungi type: PpBr36_04604; mitochondrial enoyl-[acyl-carrier protein] reductase / trans-2-enoyl-CoA reductase: PpBr36_09909.
(21) Dodecanoyl-[acyl-carrier protein] + Malonyl-[acyl-carrier protein] <=> 3-Oxotetradecanoyl-[acp]. Dodecanoyl-[acyl-carrier protein] + Malonyl-[acyl-carrier protein] <=> 3-Oxotetradecanoyl-[acp] + CO2 + Acyl-carrier protein (R04726, EC 2.3.1.179, 2.3.1.86). Catalysed by fatty acid synthase subunit alpha, fungi type: PpBr36_04603; 3-oxoacyl-[acyl-carrier-protein] synthase II: PpBr36_00486.
(22) 3-Oxotetradecanoyl-[acp] <=> (3R)-3-Hydroxytetradecanoyl-[acyl-carrier protein]. (3R)-3-Hydroxytetradecanoyl-[acyl-carrier protein] + NADP+ <=> 3-Oxotetradecanoyl-[acp] + NADPH + H+ (R04566, EC 1.1.1.100, 2.3.1.86). Catalysed by 3-oxoacyl-[acyl-carrier protein] reductase: PpBr36_01858, PpBr36_07147, PpBr36_08872; fatty acid synthase subunit alpha, fungi type: PpBr36_04603.
(23) (3R)-3-Hydroxytetradecanoyl-[acyl-carrier protein] <=> trans-Tetradec-2-enoyl-[acp]. (3R)-3-Hydroxytetradecanoyl-[acyl-carrier protein] <=> trans-Tetradec-2-enoyl-[acp] + H2O (R04568, EC 2.3.1.86). Catalysed by fatty acid synthase subunit beta, fungi type: PpBr36_04604.
(24) trans-Tetradec-2-enoyl-[acp] <=> Tetradecanoyl-[acp]. Tetradecanoyl-[acp] + NADP+ <=> trans-Tetradec-2-enoyl-[acp] + NADPH + H+ (R04967, EC 2.3.1.86, 1.3.1.-). Catalysed by fatty acid synthase subunit beta, fungi type: PpBr36_04604; mitochondrial enoyl-[acyl-carrier protein] reductase / trans-2-enoyl-CoA reductase: PpBr36_09909.
(25) Tetradecanoyl-[acp] + Malonyl-[acyl-carrier protein] <=> 3-Oxohexadecanoyl-[acp]. Tetradecanoyl-[acp] + Malonyl-[acyl-carrier protein] <=> 3-Oxohexadecanoyl-[acp] + CO2 + Acyl-carrier protein (R04968, EC 2.3.1.179, 2.3.1.86). Catalysed by fatty acid synthase subunit alpha, fungi type: PpBr36_04603; 3-oxoacyl-[acyl-carrier-protein] synthase II: PpBr36_00486.
(26) 3-Oxohexadecanoyl-[acp] <=> (3R)-3-Hydroxypalmitoyl-[acyl-carrier protein]. (3R)-3-Hydroxypalmitoyl-[acyl-carrier protein] + NADP+ <=> 3-Oxohexadecanoyl-[acp] + NADPH + H+ (R04543, EC 1.1.1.100, 2.3.1.86). Catalysed by 3-oxoacyl-[acyl-carrier protein] reductase: PpBr36_01858, PpBr36_07147, PpBr36_08872; fatty acid synthase subunit alpha, fungi type: PpBr36_04603.
(27) (3R)-3-Hydroxypalmitoyl-[acyl-carrier protein] <=> trans-Hexadec-2-enoyl-[acp]. (3R)-3-Hydroxypalmitoyl-[acyl-carrier protein] <=> trans-Hexadec-2-enoyl-[acp] + H2O (R04544, EC 2.3.1.86). Catalysed by fatty acid synthase subunit beta, fungi type: PpBr36_04604.
(28) trans-Hexadec-2-enoyl-[acp] <=> Hexadecanoyl-[acp]. Hexadecanoyl-[acp] + NADP+ <=> trans-Hexadec-2-enoyl-[acp] + NADPH + H+ (R04970, EC 2.3.1.86, 1.3.1.-). Catalysed by fatty acid synthase subunit beta, fungi type: PpBr36_04604; mitochondrial enoyl-[acyl-carrier protein] reductase / trans-2-enoyl-CoA reductase: PpBr36_09909.

Ergocalciferol biosynthesis, FPP => ergosterol/ergocalciferol (module M00102, complete in this genome)
(1) trans,trans-Farnesyl diphosphate <=> Presqualene diphosphate. 2 trans,trans-Farnesyl diphosphate <=> Diphosphate + Presqualene diphosphate (R00702, EC 2.5.1.21). Catalysed by farnesyl-diphosphate farnesyltransferase: PpBr36_07572.
(2) Presqualene diphosphate <=> Squalene. Presqualene diphosphate + NADPH + H+ <=> Diphosphate + Squalene + NADP+ (R02872, EC 2.5.1.21). Catalysed by farnesyl-diphosphate farnesyltransferase: PpBr36_07572.
(3) Squalene <=> (S)-2,3-Epoxysqualene. Squalene + Oxygen + [Reduced NADPH---hemoprotein reductase] <=> (S)-2,3-Epoxysqualene + [Oxidized NADPH---hemoprotein reductase] + H2O (R02874, EC 1.14.14.17). Catalysed by squalene monooxygenase: PpBr36_02970.
(4) (S)-2,3-Epoxysqualene <=> Lanosterol (R03199, EC 5.4.99.7). Catalysed by lanosterol synthase: PpBr36_07763.
(5) Lanosterol <=> 4,4-Dimethyl-5alpha-cholesta-8,14,24-trien-3beta-ol. Lanosterol + 3 [Reduced NADPH---hemoprotein reductase] + 3 Oxygen <=> 4,4-Dimethyl-5alpha-cholesta-8,14,24-trien-3beta-ol + Formate + 3 [Oxidized NADPH---hemoprotein reductase] + 4 H2O (R05640, EC 1.14.14.154). Catalysed by sterol 14alpha-demethylase: PpBr36_00220.
(6) 4,4-Dimethyl-5alpha-cholesta-8,14,24-trien-3beta-ol <=> 14-Demethyllanosterol. 14-Demethyllanosterol + NADP+ <=> 4,4-Dimethyl-5alpha-cholesta-8,14,24-trien-3beta-ol + NADPH + H+ (R05639, EC 1.3.1.70). Catalysed by Delta14-sterol reductase: PpBr36_10782.
(7) 14-Demethyllanosterol <=> 4alpha-Methylzymosterol-4-carboxylate. 14-Demethyllanosterol + 6 Ferrocytochrome b5 + 3 Oxygen + 6 H+ <=> 4alpha-Methylzymosterol-4-carboxylate + 6 Ferricytochrome b5 + 4 H2O (R07509, EC 1.14.18.9). Catalysed by methylsterol monooxygenase: PpBr36_02961.
(8) 4alpha-Methylzymosterol-4-carboxylate <=> 3-Keto-4-methylzymosterol. 4alpha-Methylzymosterol-4-carboxylate + NADP+ <=> 3-Keto-4-methylzymosterol + NADPH + H+ + CO2 (R07494, EC 1.1.1.170). Catalysed by sterol-4alpha-carboxylate 3-dehydrogenase (decarboxylating): PpBr36_00188, PpBr36_03310, PpBr36_10742.
(9) 3-Keto-4-methylzymosterol <=> 4alpha-Methylzymosterol. 3-Keto-4-methylzymosterol + NADPH + H+ <=> 4alpha-Methylzymosterol + NADP+ (R07495, EC 1.1.1.270). Catalysed by 3-keto steroid reductase: PpBr36_00814.
(10) 4alpha-Methylzymosterol <=> 4alpha-Carboxy-5alpha-cholesta-8,24-dien-3beta-ol. 4alpha-Methylzymosterol + 6 Ferrocytochrome b5 + 3 Oxygen + 6 H+ <=> 4alpha-Carboxy-5alpha-cholesta-8,24-dien-3beta-ol + 6 Ferricytochrome b5 + 4 H2O (R12403, EC 1.14.18.9). Catalysed by methylsterol monooxygenase: PpBr36_02961.
(11) 4alpha-Carboxy-5alpha-cholesta-8,24-dien-3beta-ol <=> Zymosterone. 4alpha-Carboxy-5alpha-cholesta-8,24-dien-3beta-ol + NADP+ <=> Zymosterone + NADPH + H+ + CO2 (R12404, EC 1.1.1.170). Catalysed by sterol-4alpha-carboxylate 3-dehydrogenase (decarboxylating): PpBr36_00188, PpBr36_03310, PpBr36_10742.
(12) Zymosterone <=> Zymosterol. Zymosterone + NADPH + H+ <=> Zymosterol + NADP+ (R12405, EC 1.1.1.270). Catalysed by 3-keto steroid reductase: PpBr36_00814.
(13) Zymosterol <=> Fecosterol. S-Adenosyl-L-methionine + Zymosterol <=> S-Adenosyl-L-homocysteine + Fecosterol (R04427, EC 2.1.1.41). Catalysed by sterol 24-C-methyltransferase: PpBr36_03960, PpBr36_10036.
(14) Fecosterol <=> Episterol (R07497). Catalysed by C-8 sterol isomerase: PpBr36_05549.
(15) Episterol <=> 5-Dehydroepisterol. Episterol + 2 Ferrocytochrome b5 + Oxygen + 2 H+ <=> 5-Dehydroepisterol + 2 Ferricytochrome b5 + 2 H2O (R07491, EC 1.14.19.20). Catalysed by Delta7-sterol 5-desaturase: PpBr36_00503.
(16) 5-Dehydroepisterol <=> Ergosta-5,7,22,24(28)-tetraen-3beta-ol. 5-Dehydroepisterol + NADPH + H+ + Oxygen <=> Ergosta-5,7,22,24(28)-tetraen-3beta-ol + NADP+ + 2 H2O (R07506, EC 1.14.19.41). Catalysed by sterol 22-desaturase: PpBr36_02869.
(17) Ergosta-5,7,22,24(28)-tetraen-3beta-ol <=> Ergosterol. Ergosterol + NADP+ <=> Ergosta-5,7,22,24(28)-tetraen-3beta-ol + NADPH + H+ (R05641, EC 1.3.1.71). Catalysed by Delta24(24(1))-sterol reductase: PpBr36_07054.
(18) Ergosterol <=> Vitamin D2. Ergosterol + hn <=> Vitamin D2 (R03677). Non-enzymatic.

N-glycan precursor biosynthesis (module M00055, complete in this genome)
(1) Dolichyl phosphate <=> N-Acetyl-D-glucosaminyldiphosphodolichol. UDP-N-acetyl-alpha-D-glucosamine + Dolichyl phosphate <=> UMP + N-Acetyl-D-glucosaminyldiphosphodolichol (R05969, EC 2.7.8.15). Catalysed by UDP-N-acetylglucosamine--dolichyl-phosphate N-acetylglucosaminephosphotransferase: PpBr36_01077.
(2) N-Acetyl-D-glucosaminyldiphosphodolichol <=> N,N'-Chitobiosyldiphosphodolichol. UDP-N-acetyl-D-glucosamine + N-Acetyl-D-glucosaminyldiphosphodolichol <=> UDP + N,N'-Chitobiosyldiphosphodolichol (R05970, EC 2.4.1.141). Catalysed by beta-1,4-N-acetylglucosaminyltransferase: PpBr36_01913; beta-1,4-N-acetylglucosaminyltransferase: PpBr36_04399.
(3) N,N'-Chitobiosyldiphosphodolichol <=> (GlcNAc)2 (Man)1 (PP-Dol)1. GDP-D-mannose + N,N'-Chitobiosyldiphosphodolichol <=> GDP + G00003 (R05972, EC 2.4.1.142). Catalysed by beta-1,4-mannosyltransferase: PpBr36_00107.
(4) (GlcNAc)2 (Man)1 (PP-Dol)1 <=> (GlcNAc)2 (Man)2 (PP-Dol)1. GDP-D-mannose + G00003 <=> GDP + G00004 (R05973, EC 2.4.1.132). Catalysed by alpha-1,3/alpha-1,6-mannosyltransferase: PpBr36_06957.
(5) (GlcNAc)2 (Man)2 (PP-Dol)1 <=> (GlcNAc)2 (Man)3 (PP-Dol)1. GDP-D-mannose + G00004 <=> GDP + G00005 (R06238, EC 2.4.1.257). Catalysed by alpha-1,3/alpha-1,6-mannosyltransferase: PpBr36_06957.
(6) (GlcNAc)2 (Man)3 (PP-Dol)1 <=> (GlcNAc)2 (Man)4 (PP-Dol)1. G00005 + GDP-D-mannose <=> G10526 + GDP (R06127, EC 2.4.1.131). Catalysed by alpha-1,2-mannosyltransferase: PpBr36_04347.
(7) (GlcNAc)2 (Man)4 (PP-Dol)1 <=> (GlcNAc)2 (Man)5 (PP-Dol)1. G10526 + GDP-D-mannose <=> G00006 + GDP (R06128, EC 2.4.1.131). Catalysed by alpha-1,2-mannosyltransferase: PpBr36_04347.
(8) (GlcNAc)2 (Man)5 (PP-Dol)1 <=> (GlcNAc)2 (Man)6 (PP-Dol)1. Dolichyl phosphate D-mannose + G00006 <=> Dolichyl phosphate + G10595 (R06258, EC 2.4.1.258). Catalysed by alpha-1,3-mannosyltransferase: PpBr36_01446.
(9) (GlcNAc)2 (Man)6 (PP-Dol)1 <=> (GlcNAc)2 (Man)7 (PP-Dol)1. Dolichyl phosphate D-mannose + G10595 <=> Dolichyl phosphate + G10596 (R06259, EC 2.4.1.259). Catalysed by alpha-1,2-mannosyltransferase: PpBr36_10300.
(10) (GlcNAc)2 (Man)7 (PP-Dol)1 <=> (GlcNAc)2 (Man)8 (PP-Dol)1. Dolichyl phosphate D-mannose + G10596 <=> Dolichyl phosphate + G10597 (R06260, EC 2.4.1.260). Catalysed by alpha-1,6-mannosyltransferase: PpBr36_07683.
(11) (GlcNAc)2 (Man)8 (PP-Dol)1 <=> (GlcNAc)2 (Man)9 (PP-Dol)1. Dolichyl phosphate D-mannose + G10597 <=> Dolichyl phosphate + G00007 (R06261, EC 2.4.1.261). Catalysed by alpha-1,2-mannosyltransferase: PpBr36_10300.
(12) From the substrate of step 1: Dolichyl phosphate <=> Dolichyl beta-D-glucosyl phosphate. UDP-glucose + Dolichyl phosphate <=> UDP + Dolichyl beta-D-glucosyl phosphate (R01005, EC 2.4.1.117). Catalysed by dolichyl-phosphate beta-glucosyltransferase: PpBr36_02967.
(13) Dolichyl beta-D-glucosyl phosphate + (GlcNAc)2 (Man)9 (PP-Dol)1 <=> (Glc)1 (GlcNAc)2 (Man)9 (PP-Dol)1. Dolichyl D-glucosyl phosphate + G00007 <=> Dolichyl phosphate + G10598 (R06262, EC 2.4.1.267). Catalysed by alpha-1,3-glucosyltransferase: PpBr36_07650.
(14) (Glc)1 (GlcNAc)2 (Man)9 (PP-Dol)1 <=> (Glc)2 (GlcNAc)2 (Man)9 (PP-Dol)1. Dolichyl D-glucosyl phosphate + G10598 <=> Dolichyl phosphate + G10599 (R06263, EC 2.4.1.265). Catalysed by alpha-1,3-glucosyltransferase: PpBr36_05176.
(15) (Glc)2 (GlcNAc)2 (Man)9 (PP-Dol)1 <=> (Glc)3 (GlcNAc)2 (Man)9 (PP-Dol)1. Dolichyl D-glucosyl phosphate + G10599 <=> Dolichyl phosphate + G00008 (R06264, EC 2.4.1.256). Catalysed by alpha-1,2-glucosyltransferase: PpBr36_04467.

Pentose phosphate pathway (Pentose phosphate cycle) (module M00004, complete in this genome)
(1) beta-D-Glucose 6-phosphate <=> D-Glucono-1,5-lactone 6-phosphate. beta-D-Glucose 6-phosphate + NADP+ <=> D-Glucono-1,5-lactone 6-phosphate + NADPH + H+ (R02736, EC 1.1.1.363, 1.1.1.49). Catalysed by glucose-6-phosphate 1-dehydrogenase: PpBr36_06293, PpBr36_07698. Alternatively: beta-D-Glucose 6-phosphate + NAD+ <=> D-Glucono-1,5-lactone 6-phosphate + NADH + H+ (R10907, EC 1.1.1.363). Catalysed by glucose-6-phosphate 1-dehydrogenase: PpBr36_06293, PpBr36_07698.
(2) D-Glucono-1,5-lactone 6-phosphate <=> 6-Phospho-D-gluconate. D-Glucono-1,5-lactone 6-phosphate + H2O <=> 6-Phospho-D-gluconate (R02035, EC 3.1.1.31). Catalysed by 6-phosphogluconolactonase: PpBr36_00443.
(3) 6-Phospho-D-gluconate <=> D-Ribulose 5-phosphate. 6-Phospho-D-gluconate + NADP+ <=> D-Ribulose 5-phosphate + CO2 + NADPH + H+ (R01528, EC 1.1.1.44). Catalysed by 6-phosphogluconate dehydrogenase: PpBr36_08974. Alternatively: 6-Phospho-D-gluconate + NAD+ <=> D-Ribulose 5-phosphate + CO2 + NADH + H+ (R10221, EC 1.1.1.343). Catalysed by 6-phosphogluconate dehydrogenase: PpBr36_08974.
(4) D-Ribulose 5-phosphate <=> D-Xylulose 5-phosphate (R01529, EC 5.1.3.1). Catalysed by ribulose-phosphate 3-epimerase: PpBr36_08634.
(5) From the product of step 3: D-Ribulose 5-phosphate <=> D-Ribose 5-phosphate. D-Ribose 5-phosphate <=> D-Ribulose 5-phosphate (R01056, EC 5.3.1.6). Catalysed by ribose 5-phosphate isomerase A: PpBr36_04597; ribose 5-phosphate isomerase B: PpBr36_03875.
(6) D-Ribose 5-phosphate + D-Xylulose 5-phosphate <=> Sedoheptulose 7-phosphate + D-Glyceraldehyde 3-phosphate. Sedoheptulose 7-phosphate + D-Glyceraldehyde 3-phosphate <=> D-Ribose 5-phosphate + D-Xylulose 5-phosphate (R01641, EC 2.2.1.1). Catalysed by transketolase: PpBr36_07060.
(7) Sedoheptulose 7-phosphate + D-Glyceraldehyde 3-phosphate <=> D-Erythrose 4-phosphate + D-Fructose 6-phosphate (R08575, EC 2.2.1.2). Catalysed by transaldolase: PpBr36_09818, PpBr36_10291.
(8) D-Erythrose 4-phosphate + D-Xylulose 5-phosphate <=> D-Fructose 6-phosphate + D-Glyceraldehyde 3-phosphate. D-Fructose 6-phosphate + D-Glyceraldehyde 3-phosphate <=> D-Erythrose 4-phosphate + D-Xylulose 5-phosphate (R01067, EC 2.2.1.1). Catalysed by transketolase: PpBr36_07060.
(9) D-Fructose 6-phosphate <=> alpha-D-Glucose 6-phosphate. alpha-D-Glucose 6-phosphate <=> D-Fructose 6-phosphate (R13199, EC 5.3.1.9). Catalysed by glucose-6-phosphate isomerase: PpBr36_06084.
(10) alpha-D-Glucose 6-phosphate <=> beta-D-Glucose 6-phosphate (R02739, EC 5.1.3.15, 5.3.1.9). Catalysed by glucose-6-phosphate 1-epimerase: PpBr36_10857; glucose-6-phosphate isomerase: PpBr36_06084.

Valine/isoleucine biosynthesis, pyruvate => valine / 2-oxobutanoate => isoleucine (module M00019, complete in this genome)
(1) Pyruvate <=> (S)-2-Acetolactate. (S)-2-Acetolactate + CO2 <=> 2 Pyruvate (R00226, EC 2.2.1.6). Catalysed by acetolactate synthase I/II/III large subunit: PpBr36_07339; acetolactate synthase I/III small subunit: PpBr36_08034.
(2) (S)-2-Acetolactate <=> 3-Hydroxy-3-methyl-2-oxobutanoic acid (R05071, EC 1.1.1.86). Catalysed by ketol-acid reductoisomerase: PpBr36_01331.
(3) 3-Hydroxy-3-methyl-2-oxobutanoic acid => (R)-2,3-Dihydroxy-3-methylbutanoate. (R)-2,3-Dihydroxy-3-methylbutanoate + NADP+ <=> 3-Hydroxy-3-methyl-2-oxobutanoic acid + NADPH + H+ (R04440, EC 1.1.1.86). Catalysed by ketol-acid reductoisomerase: PpBr36_01331.
- Alternative to steps 2-3: (S)-2-Acetolactate => (R)-2,3-Dihydroxy-3-methylbutanoate. (R)-2,3-Dihydroxy-3-methylbutanoate + NADP+ <=> (S)-2-Acetolactate + NADPH + H+ (R04439, EC 1.1.1.86). Catalysed by ketol-acid reductoisomerase: PpBr36_01331.
(4) (R)-2,3-Dihydroxy-3-methylbutanoate <=> 3-Methyl-2-oxobutanoic acid. (R)-2,3-Dihydroxy-3-methylbutanoate <=> 3-Methyl-2-oxobutanoic acid + H2O (R04441, EC 4.2.1.9). Catalysed by dihydroxy-acid dehydratase: PpBr36_07819, PpBr36_07995.
(5) 3-Methyl-2-oxobutanoic acid <=> L-Valine. L-Valine + 2-Oxoglutarate <=> 3-Methyl-2-oxobutanoic acid + L-Glutamate (R01214, EC 2.6.1.42). Catalysed by branched-chain amino acid aminotransferase: PpBr36_07081, PpBr36_08197, PpBr36_10520.
(6) New starting compound: 2-Oxobutanoate <=> (S)-2-Aceto-2-hydroxybutanoate. Pyruvate + 2-Oxobutanoate <=> (S)-2-Aceto-2-hydroxybutanoate + CO2 (R08648, EC 2.2.1.6). Catalysed by acetolactate synthase I/II/III large subunit: PpBr36_07339; acetolactate synthase I/III small subunit: PpBr36_08034.
(7) (S)-2-Aceto-2-hydroxybutanoate <=> (R)-3-Hydroxy-3-methyl-2-oxopentanoate (R05069, EC 1.1.1.86). Catalysed by ketol-acid reductoisomerase: PpBr36_01331.
(8) (R)-3-Hydroxy-3-methyl-2-oxopentanoate => (R)-2,3-Dihydroxy-3-methylpentanoate. (R)-2,3-Dihydroxy-3-methylpentanoate + NADP+ <=> (R)-3-Hydroxy-3-methyl-2-oxopentanoate + NADPH + H+ (R05068, EC 1.1.1.86). Catalysed by ketol-acid reductoisomerase: PpBr36_01331.
(9) (R)-2,3-Dihydroxy-3-methylpentanoate <=> (S)-3-Methyl-2-oxopentanoic acid. (R)-2,3-Dihydroxy-3-methylpentanoate <=> (S)-3-Methyl-2-oxopentanoic acid + H2O (R05070, EC 4.2.1.9). Catalysed by dihydroxy-acid dehydratase: PpBr36_07819, PpBr36_07995.
(10) (S)-3-Methyl-2-oxopentanoic acid <=> L-Isoleucine. L-Isoleucine + 2-Oxoglutarate <=> (S)-3-Methyl-2-oxopentanoic acid + L-Glutamate (R02199, EC 2.6.1.42). Catalysed by branched-chain amino acid aminotransferase: PpBr36_07081, PpBr36_08197, PpBr36_10520.

Histidine biosynthesis, PRPP => histidine (module M00026, complete in this genome)
(1) 5-Phospho-alpha-D-ribose 1-diphosphate <=> 1-(5-Phospho-D-ribosyl)-ATP. 1-(5-Phospho-D-ribosyl)-ATP + Diphosphate <=> ATP + 5-Phospho-alpha-D-ribose 1-diphosphate (R01071, EC 2.4.2.17). Catalysed by ATP phosphoribosyltransferase: PpBr36_00166.
(2) 1-(5-Phospho-D-ribosyl)-ATP <=> Phosphoribosyl-AMP. 1-(5-Phospho-D-ribosyl)-ATP + H2O <=> Phosphoribosyl-AMP + Diphosphate (R04035, EC 3.6.1.31). Catalysed by phosphoribosyl-ATP pyrophosphohydrolase / phosphoribosyl-AMP cyclohydrolase / histidinol dehydrogenase: PpBr36_00820.
(3) Phosphoribosyl-AMP <=> 5-(5-Phospho-D-ribosylaminoformimino)-1-(5-phosphoribosyl)-imidazole-4-carboxamide. Phosphoribosyl-AMP + H2O <=> 5-(5-Phospho-D-ribosylaminoformimino)-1-(5-phosphoribosyl)-imidazole-4-carboxamide (R04037, EC 3.5.4.19). Catalysed by phosphoribosyl-ATP pyrophosphohydrolase / phosphoribosyl-AMP cyclohydrolase / histidinol dehydrogenase: PpBr36_00820.
(4) 5-(5-Phospho-D-ribosylaminoformimino)-1-(5-phosphoribosyl)-imidazole-4-carboxamide <=> N-(5'-Phospho-D-1'-ribulosylformimino)-5-amino-1-(5''-phospho-D-ribosyl)-4-imidazolecarboxamide (R04640, EC 5.3.1.16). Catalysed by phosphoribosylformimino-5-aminoimidazole carboxamide ribotide isomerase: PpBr36_03374.
(5) N-(5'-Phospho-D-1'-ribulosylformimino)-5-amino-1-(5''-phospho-D-ribosyl)-4-imidazolecarboxamide <=> D-erythro-1-(Imidazol-4-yl)glycerol 3-phosphate. N-(5'-Phospho-D-1'-ribulosylformimino)-5-amino-1-(5''-phospho-D-ribosyl)-4-imidazolecarboxamide + L-Glutamine <=> D-erythro-1-(Imidazol-4-yl)glycerol 3-phosphate + 1-(5'-Phosphoribosyl)-5-amino-4-imidazolecarboxamide + L-Glutamate (R04558, EC 4.3.2.10). Catalysed by imidazole glycerol-phosphate synthase: PpBr36_08905.
(6) D-erythro-1-(Imidazol-4-yl)glycerol 3-phosphate <=> 3-(Imidazol-4-yl)-2-oxopropyl phosphate. D-erythro-1-(Imidazol-4-yl)glycerol 3-phosphate <=> 3-(Imidazol-4-yl)-2-oxopropyl phosphate + H2O (R03457, EC 4.2.1.19). Catalysed by imidazoleglycerol-phosphate dehydratase: PpBr36_02439.
(7) 3-(Imidazol-4-yl)-2-oxopropyl phosphate <=> L-Histidinol phosphate. L-Histidinol phosphate + 2-Oxoglutarate <=> 3-(Imidazol-4-yl)-2-oxopropyl phosphate + L-Glutamate (R03243, EC 2.6.1.9). Catalysed by histidinol-phosphate aminotransferase: PpBr36_04680.
(8) L-Histidinol phosphate <=> L-Histidinol. L-Histidinol phosphate + H2O <=> L-Histidinol + Orthophosphate (R03013, EC 3.1.3.15). Catalysed by histidinol-phosphatase (PHP family): PpBr36_02863.
(9) L-Histidinol <=> L-Histidinal. L-Histidinol + NAD+ <=> L-Histidinal + NADH + H+ (R03012, EC 1.1.1.23). Catalysed by phosphoribosyl-ATP pyrophosphohydrolase / phosphoribosyl-AMP cyclohydrolase / histidinol dehydrogenase: PpBr36_00820.
(10) L-Histidinal <=> L-Histidine. L-Histidinal + H2O + NAD+ <=> L-Histidine + NADH + H+ (R01163, EC 1.1.1.23). Catalysed by phosphoribosyl-ATP pyrophosphohydrolase / phosphoribosyl-AMP cyclohydrolase / histidinol dehydrogenase: PpBr36_00820.

Lysine biosynthesis, AAA pathway, 2-oxoglutarate => 2-aminoadipate => lysine (module M00030, complete in this genome)
(1) 2-Oxoglutarate + Acetyl-CoA <=> (R)-2-Hydroxybutane-1,2,4-tricarboxylate. Acetyl-CoA + H2O + 2-Oxoglutarate <=> (R)-2-Hydroxybutane-1,2,4-tricarboxylate + CoA (R00271, EC 2.3.3.14). Catalysed by homocitrate synthase: PpBr36_08045.
(2) (R)-2-Hydroxybutane-1,2,4-tricarboxylate <=> (Z)-But-1-ene-1,2,4-tricarboxylate. (R)-2-Hydroxybutane-1,2,4-tricarboxylate <=> (Z)-But-1-ene-1,2,4-tricarboxylate + H2O (R03444, EC 4.2.1.-). Catalysed by homoaconitase: PpBr36_10836.
(3) (Z)-But-1-ene-1,2,4-tricarboxylate <=> Homoisocitrate. Homoisocitrate <=> (Z)-But-1-ene-1,2,4-tricarboxylate + H2O (R04371, EC 4.2.1.36). Catalysed by homoaconitate hydratase: PpBr36_03207.
(4) Homoisocitrate <=> 2-Oxoadipate. Homoisocitrate + NAD+ <=> 2-Oxoadipate + CO2 + NADH + H+ (R01934, EC 1.1.1.87). Catalysed by homoisocitrate dehydrogenase: PpBr36_01084.
(5) 2-Oxoadipate <=> L-2-Aminoadipate. L-2-Aminoadipate + 2-Oxoglutarate <=> 2-Oxoadipate + L-Glutamate (R01939, EC 2.6.1.39). Catalysed by aromatic amino acid aminotransferase I / 2-aminoadipate transaminase: PpBr36_07692.
(6) L-2-Aminoadipate <=> L-2-Aminoadipate adenylate. L-2-Aminoadipate + ATP <=> L-2-Aminoadipate adenylate + Diphosphate (R03098, EC 1.2.1.95). Catalysed by L-2-aminoadipate reductase: PpBr36_09833.
(7) L-2-Aminoadipate adenylate <=> alpha-Aminoadipoyl-S-acyl enzyme. L-2-Aminoadipate adenylate + Holo-Lys2 <=> alpha-Aminoadipoyl-S-acyl enzyme + AMP (R04863, EC 1.2.1.95). Catalysed by L-2-aminoadipate reductase: PpBr36_09833.
(8) alpha-Aminoadipoyl-S-acyl enzyme <=> L-2-Aminoadipate 6-semialdehyde. alpha-Aminoadipoyl-S-acyl enzyme + NADPH + H+ <=> L-2-Aminoadipate 6-semialdehyde + Holo-Lys2 + NADP+ (R04390, EC 1.2.1.95). Catalysed by L-2-aminoadipate reductase: PpBr36_09833.
(9) L-2-Aminoadipate 6-semialdehyde <=> N6-(L-1,3-Dicarboxypropyl)-L-lysine. N6-(L-1,3-Dicarboxypropyl)-L-lysine + NADP+ + H2O <=> L-Glutamate + L-2-Aminoadipate 6-semialdehyde + NADPH + H+ (R02315, EC 1.5.1.10). Catalysed by saccharopine dehydrogenase (NADP+, L-glutamate forming): PpBr36_10814.
(10) N6-(L-1,3-Dicarboxypropyl)-L-lysine <=> L-Lysine. N6-(L-1,3-Dicarboxypropyl)-L-lysine + NAD+ + H2O <=> L-Lysine + 2-Oxoglutarate + NADH + H+ (R00715, EC 1.5.1.7). Catalysed by saccharopine dehydrogenase (NAD+, L-lysine forming): PpBr36_00869.

Glycolysis (Embden-Meyerhof pathway), glucose => pyruvate (module M00001, complete in this genome)
(1) alpha-D-Glucose <=> alpha-D-Glucose 6-phosphate. ATP + alpha-D-Glucose <=> ADP + alpha-D-Glucose 6-phosphate (R01786, EC 2.7.1.1). Catalysed by hexokinase: PpBr36_07628, PpBr36_08534, PpBr36_09448.
(2) alpha-D-Glucose 6-phosphate <=> D-Fructose 6-phosphate. Reaction R13199 (PpBr36_06084), as in step 9 of module M00004.
(3) D-Fructose 6-phosphate <=> D-Fructose 1,6-bisphosphate. ATP + D-Fructose 6-phosphate <=> ADP + D-Fructose 1,6-bisphosphate (R00756, EC 2.7.1.11). Catalysed by 6-phosphofructokinase 1: PpBr36_09782.
(4) D-Fructose 1,6-bisphosphate <=> Glycerone phosphate + D-Glyceraldehyde 3-phosphate (R01068, EC 4.1.2.13). Catalysed by fructose-bisphosphate aldolase, class II: PpBr36_03877, PpBr36_08920, PpBr36_09503.
(5) Glycerone phosphate <=> D-Glyceraldehyde 3-phosphate. D-Glyceraldehyde 3-phosphate <=> Glycerone phosphate (R01015, EC 5.3.1.1). Catalysed by triosephosphate isomerase (TIM): PpBr36_00584, PpBr36_09501.
(6) D-Glyceraldehyde 3-phosphate <=> 3-Phospho-D-glyceroyl phosphate. D-Glyceraldehyde 3-phosphate + Orthophosphate + NAD+ <=> 3-Phospho-D-glyceroyl phosphate + NADH + H+ (R01061, EC 1.2.1.12). Catalysed by glyceraldehyde 3-phosphate dehydrogenase (phosphorylating): PpBr36_08056.
(7) 3-Phospho-D-glyceroyl phosphate <=> 3-Phospho-D-glycerate. ATP + 3-Phospho-D-glycerate <=> ADP + 3-Phospho-D-glyceroyl phosphate (R01512, EC 2.7.2.3). Catalysed by phosphoglycerate kinase: PpBr36_03436.
(8) 3-Phospho-D-glycerate <=> 2-Phospho-D-glycerate. 2-Phospho-D-glycerate <=> 3-Phospho-D-glycerate (R01518, EC 5.4.2.12). Catalysed by 2,3-bisphosphoglycerate-independent phosphoglycerate mutase: PpBr36_08237.
(9) 2-Phospho-D-glycerate <=> Phosphoenolpyruvate. 2-Phospho-D-glycerate <=> Phosphoenolpyruvate + H2O (R00658, EC 4.2.1.11). Catalysed by enolase 1/2/3: PpBr36_05273.
(10) Phosphoenolpyruvate <=> Pyruvate. ATP + Pyruvate <=> ADP + Phosphoenolpyruvate (R00200, EC 2.7.1.40). Catalysed by pyruvate kinase: PpBr36_01491.

Methionine biosynthesis, aspartate => homoserine => methionine (module M00017, complete in this genome)
(1) L-Aspartate <=> 4-Phospho-L-aspartate. ATP + L-Aspartate <=> ADP + 4-Phospho-L-aspartate (R00480, EC 2.7.2.4). Catalysed by aspartate kinase: PpBr36_07353.
(2) 4-Phospho-L-aspartate <=> L-Aspartate 4-semialdehyde. L-Aspartate 4-semialdehyde + Orthophosphate + NADP+ <=> 4-Phospho-L-aspartate + NADPH + H+ (R02291, EC 1.2.1.11). Catalysed by aspartate-semialdehyde dehydrogenase: PpBr36_09458.
(3) L-Aspartate 4-semialdehyde <=> L-Homoserine. L-Homoserine + NAD+ <=> L-Aspartate 4-semialdehyde + NADH + H+ (R01773, EC 1.1.1.3). Catalysed by homoserine dehydrogenase: PpBr36_08119. Alternatively: L-Homoserine + NADP+ <=> L-Aspartate 4-semialdehyde + NADPH + H+ (R01775, EC 1.1.1.3). Catalysed by homoserine dehydrogenase: PpBr36_08119.
(4) L-Homoserine <=> O-Succinyl-L-homoserine. Succinyl-CoA + L-Homoserine <=> CoA + O-Succinyl-L-homoserine (R01777, EC 2.3.1.46). Catalysed by homoserine O-acetyltransferase/O-succinyltransferase: PpBr36_00982.
(5) O-Succinyl-L-homoserine <=> L-Cystathionine. O-Succinyl-L-homoserine + L-Cysteine <=> L-Cystathionine + Succinate (R03260, EC 2.5.1.48). Catalysed by cystathionine gamma-synthase: PpBr36_06722, PpBr36_07631, PpBr36_10098.
